AGORA2 Bacteroides fragilis CL05T12C13: Tryptophan metabolism
Organism: Bacteroides fragilis CL05T12C13
15 reactions and 17 genes.

1. 3-Hydroxykynurenamine Decarboxy-Lyase (3HXKYNDCL), EC 1.1.1.59
   3-hydroxy-L-kynurenine + H+ => 3-Hydroxykynurenamine + CO2  (cytosol)
   Genes: WP_032496705.1

2. anthranilate synthase (ANS), EC 4.1.3.27
   chorismate + L-glutamine => anthranilate + L-glutamate + H+ + Pyruvate  (cytosol)
   Genes: 997881.3.4213_2.peg or 997881.3.4214_1.peg

3. anthranilate phosphoribosyltransferase (ANPRT), EC 2.4.2.18
   anthranilate + 5-Phospho-alpha-D-ribose 1-diphosphate => Diphosphate + N-(5-Phospho-D-ribosyl)anthranilate  (cytosol)
   Genes: 997881.3.4212_5.peg

4. phosphoribosylanthranilate isomerase (PRAI), EC 5.3.1.24
   N-(5-Phospho-D-ribosyl)anthranilate <=> 1-(2-Carboxyphenylamino)-1-deoxy-D-ribulose 5-phosphate  (cytosol)
   Genes: 997881.3.4210_6.peg

5. indole-3-glycerol-phosphate synthase (IGPS), EC 4.1.1.48
   1-(2-Carboxyphenylamino)-1-deoxy-D-ribulose 5-phosphate + H+ => C-(3-Indolyl)-glycerol 3-phosphate + CO2 + H2O  (cytosol)
   Genes: 997881.3.4211_9.peg

6. tryptophan synthase (indoleglycerol phosphate) (TRPS1), EC 4.2.1.20
   C-(3-Indolyl)-glycerol 3-phosphate + L-serine => Glyceraldehyde 3-phosphate + H2O + L-tryptophan  (cytosol)
   Genes: 997881.3.4209_10.peg or 997881.3.4215_11.peg

7. (1S,2R)-1-C-(indol-3-yl)glycerol 3-phosphate (TRPS3r), EC 4.2.1.20
   C-(3-Indolyl)-glycerol 3-phosphate <=> Glyceraldehyde 3-phosphate + Indole  (cytosol)
   Genes: HMPREF1080_RS02150 and HMPREF1080_RS02120

8. tryptophan synthase (indole) (TRPS2), EC 4.2.1.122, 4.2.1.20
   Indole + L-serine => H2O + L-tryptophan  (cytosol)
   Genes: HMPREF1080_RS02120 and HMPREF1080_RS02150

9. TRPAS2i
   H2O + L-tryptophan => Indole + Ammonium + Pyruvate  (cytosol)

10. anthranilate synthase 2 (ANS2), EC 4.1.3.27
   chorismate + Ammonium => anthranilate + H2O + H+ + Pyruvate  (cytosol)
   Genes: HMPREF1080_RS02130 and HMPREF1080_RS02125

11. 5-(2-Formylethyl)-4,6-dihydroxypicolinate: NADP+ Oxidoreductase (FEDHPNTOR)
   5-(beta-Formylethyl)-4,6-dihydroxypicolinate + H2O + NADP+ <=> 5-(beta-Carboxyethyl)-4,6-dihydroxypicolinate + 2 H+ + NADPH  (cytosol)
   Genes: HMPREF1080_RS19265 or WP_005784257.1

12. 5-(2-Formylethyl)-4,6-dihydroxypicolinate: NAD+ Oxidoreductase (FEDHPOR)
   5-(beta-Formylethyl)-4,6-dihydroxypicolinate + H2O + NAD+ <=> 5-(beta-Carboxyethyl)-4,6-dihydroxypicolinate + 2 H+ + NADH  (cytosol)
   Genes: HMPREF1080_RS19265 or WP_005784257.1

13. 3-Hydroxyanthranilate carboxylyase (HACL)
   3-hydroxyanthranilate <=> 2-Aminophenol + CO2  (cytosol)
   Genes: WP_032496705.1

14. Catalase (HMR_4227), EC 1.11.1.6
   2 3-hydroxyanthranilate + 4 O2 => Cinnavalininate + 2 Hydrogen peroxide + 4 H+ + 2 superoxide  (cytosol)
   Genes: HMPREF1080_RS15560 or WP_005785885.1

15. Picolinic Acid Decarboxylase (PCLAD), EC 4.1.1.45
   cis,cis-2-amino-3-(3-oxoprop-1-enyl)but-2-enedioate + H+ => 2-aminomuconate 6-semialdehyde(1-) + CO2  (cytosol)
   Genes: WP_005791971.1

Genes: WP_032496705.1, 997881.3.4212_5.peg, 997881.3.4213_2.peg, 997881.3.4214_1.peg, HMPREF1080_RS02130, HMPREF1080_RS02125, HMPREF1080_RS19265, WP_005784257.1, HMPREF1080_RS15560, WP_005785885.1, 997881.3.4211_9.peg, WP_005791971.1, 997881.3.4210_6.peg, 997881.3.4209_10.peg, 997881.3.4215_11.peg, HMPREF1080_RS02120, HMPREF1080_RS02150